Monobactam biosynthesis - Pseudomonas putida BIRD-1
KEGG pathway ppb00261
Organism: Pseudomonas putida BIRD-1 (Prokaryotes > Bacteria > other Gammaproteobacteria > Pseudomonas)
Derived from the reference map by orthology, which does not show that the pathway is active here.
Class: Metabolism > Biosynthesis of other secondary metabolites

Reactions:
  L-4-Hydroxyphenylglycine + L-Arginine + L-Serine => Nocardicin G. 5 ATP + 3 L-4-Hydroxyphenylglycine + L-Arginine + L-Serine + H2O <=> 5 AMP + 5 Diphosphate + Nocardicin G + L-4-Hydroxyphenylglycyl-L-arginine (R10880). Catalysed by MbtH protein: PPUBIRD1_1971.
  L-Aspartate => 4-Phospho-L-aspartate. ATP + L-Aspartate <=> ADP + 4-Phospho-L-aspartate (R00480, EC 2.7.2.4). Catalysed by aspartate kinase: PPUBIRD1_1430.
  Sulfate => Adenylyl sulfate. ATP + Sulfate <=> Diphosphate + Adenylyl sulfate (R00529, EC 2.7.7.4). Catalysed by bifunctional enzyme CysN/CysC: cysNC (PPUBIRD1_4256); sulfate adenylyltransferase subunit 2: cysD (PPUBIRD1_4257).
  Pyruvate + L-Aspartate 4-semialdehyde => (2S,4S)-4-Hydroxy-2,3,4,5-tetrahydrodipicolinate. L-Aspartate 4-semialdehyde + Pyruvate <=> (2S,4S)-4-Hydroxy-2,3,4,5-tetrahydrodipicolinate + H2O (R10147, EC 4.3.3.7). Catalysed by 4-hydroxy-tetrahydrodipicolinate synthase: dapA_2 (PPUBIRD1_1275), PPUBIRD1_3051, PPUBIRD1_3615, dapA (PPUBIRD1_0048).
  (2S,4S)-4-Hydroxy-2,3,4,5-tetrahydrodipicolinate => 2,3,4,5-Tetrahydrodipicolinate. 2,3,4,5-Tetrahydrodipicolinate + NAD+ + H2O <=> (2S,4S)-4-Hydroxy-2,3,4,5-tetrahydrodipicolinate + NADH + H+ (R04198, EC 1.17.1.8). Catalysed by 4-hydroxy-tetrahydrodipicolinate reductase: PPUBIRD1_4427.
  (2S,4S)-4-Hydroxy-2,3,4,5-tetrahydrodipicolinate => 2,3,4,5-Tetrahydrodipicolinate. 2,3,4,5-Tetrahydrodipicolinate + NADP+ + H2O <=> (2S,4S)-4-Hydroxy-2,3,4,5-tetrahydrodipicolinate + NADPH + H+ (R04199, EC 1.17.1.8). Catalysed by 4-hydroxy-tetrahydrodipicolinate reductase: PPUBIRD1_4427.

Other genes on the map:
  asd (PPUBIRD1_3679): Asd [K00133; EC 1.2.1.11]
